One subsystem of Shewanella_sp_NWS_MAG_00001_testmultiplegenomes (TheMEMOLab/SalmonMicrobialGenomeAtlas_SMGA), a genome-scale metabolic model of an organism or community that the file does not name: 4 reactions and 11 genes.

- Formate + Nicotinamide adenine dinucleotide <=> Carbon dioxide + Nicotinamide adenine dinucleotide - reduced in the cytosol. formate dehydrogenase, encoded by (Shewanella_sp._NWS_MAG_00001__testmultiplegenomes.RAST.CDS.2084 or Shewanella_sp._NWS_MAG_00001__testmultiplegenomes.RAST.CDS.2261) or Shewanella_sp._NWS_MAG_00001__testmultiplegenomes.RAST.CDS.3363 or Shewanella_sp._NWS_MAG_00001__testmultiplegenomes.RAST.CDS.3362 or Shewanella_sp._NWS_MAG_00001__testmultiplegenomes.RAST.CDS.3361.
- Oxidized ferredoxin + 2 L-glutamate <=> 2-Oxoglutarate + Reduced ferredoxin + L-glutamine in the cytosol. glu-L[c]:ferredoxin oxidoreductase (transaminating), encoded by Shewanella_sp._NWS_MAG_00001__testmultiplegenomes.RAST.CDS.396.
- glyoxylate + Water + Nicotinamide adenine dinucleotide => 2 proton + Nicotinamide adenine dinucleotide - reduced + oxalate(2-) in the cytosol. Glyoxylate Oxidase, encoded by Shewanella_sp._NWS_MAG_00001__testmultiplegenomes.RAST.CDS.1982 or Shewanella_sp._NWS_MAG_00001__testmultiplegenomes.RAST.CDS.3109.
- 2-phosphonatoglycolate(3-) + Water => glycolate + hydrogenphosphate in the cytosol. Phosphoglycolate Phosphatase (EC 3.1.3.18), encoded by Shewanella_sp._NWS_MAG_00001__testmultiplegenomes.RAST.CDS.3416 or Shewanella_sp._NWS_MAG_00001__testmultiplegenomes.RAST.CDS.2979 or Shewanella_sp._NWS_MAG_00001__testmultiplegenomes.RAST.CDS.2979 or Shewanella_sp._NWS_MAG_00001__testmultiplegenomes.RAST.CDS.1520.

Genes: Shewanella_sp._NWS_MAG_00001__testmultiplegenomes.RAST.CDS.2084, Shewanella_sp._NWS_MAG_00001__testmultiplegenomes.RAST.CDS.2261, Shewanella_sp._NWS_MAG_00001__testmultiplegenomes.RAST.CDS.3363, Shewanella_sp._NWS_MAG_00001__testmultiplegenomes.RAST.CDS.3362, Shewanella_sp._NWS_MAG_00001__testmultiplegenomes.RAST.CDS.3361, Shewanella_sp._NWS_MAG_00001__testmultiplegenomes.RAST.CDS.396, Shewanella_sp._NWS_MAG_00001__testmultiplegenomes.RAST.CDS.1982, Shewanella_sp._NWS_MAG_00001__testmultiplegenomes.RAST.CDS.3109, Shewanella_sp._NWS_MAG_00001__testmultiplegenomes.RAST.CDS.3416, Shewanella_sp._NWS_MAG_00001__testmultiplegenomes.RAST.CDS.2979, Shewanella_sp._NWS_MAG_00001__testmultiplegenomes.RAST.CDS.1520

Subsystem: Glyoxylate and dicarboxylate metabolism